The Consensus Genome-Scale Metabolic Model of Yeast (hongzhonglu/digital_cell_course): Arginine and proline metabolism
Organism: Saccharomyces cerevisiae S288C
28 reactions and 18 genes.

- H+ + S-adenosyl-L-methionine → CO2 + S-adenosylmethioninamine in the cytoplasm. adenosylmethionine decarboxylase (EC 4.1.1.50), encoded by SPE2. PMID 3087344. KEGG R00178; MetaNetX MNXR95455.
- putrescine + S-adenosylmethioninamine → 5'-S-methyl-5'-thioadenosine + H+ + spermidine in the cytoplasm. spermidine synthase (EC 2.5.1.16), encoded by SPE3. KEGG R01920; MetaNetX MNXR95860.
- H2O [cytoplasm] + spermidine [cytoplasm] + ubiquinone-6 [mitochondrion] → 4-aminobutanal [cytoplasm] + trimethylenediamine [cytoplasm] + ubiquinol-6 [mitochondrion]. deoxyhypusine synthase, cytosolic/mitochondrial (EC 2.5.1.46), encoded by DYS1. MetaNetX MNXR136013.
- 4-aminobutanal + H2O + NADP(+) ⇌ gamma-aminobutyrate + 2 H+ + NADPH in the cytoplasm. 4-Aminobutyraldehyde:NAD+ oxidoreductase (EC 1.2.1.3), encoded by HFD1. KEGG R01986; MetaNetX MNXR94991. added after new annotation (PR #142)
- 4-aminobutanal + H2O + NAD → gamma-aminobutyrate + 2 H+ + NADH in the cytoplasm. 4-aminobutanal:NAD+ 1-oxidoreductase; 4-aminobutyraldehyde:NAD+ oxidoreductase (EC 1.2.1.3), encoded by HFD1. KEGG R02549; MetaNetX MNXR95191. added after new annotation (PR #142)
- S-adenosylmethioninamine + spermidine → 5'-S-methyl-5'-thioadenosine + H+ + spermine in the cytoplasm. spermine synthase (EC 2.5.1.22), encoded by SPE4. KEGG R02869; MetaNetX MNXR96042.
- H2O + oxygen + spermine → 3-aminopropanal + hydrogen peroxide + spermidine in the cytoplasm. poylamine oxidase (EC 1.5.3.17), encoded by FMS1. PMID 12670477. KEGG R09076; MetaNetX MNXR103059.
- acetyl-CoA + spermidine → CoA + H+ + N(1)-acetylspermidine in the cytoplasm. spermidine acetyltransferase, no gene assigned. MetaNetX MNXR104491.
- acetyl-CoA + spermine → CoA + H+ + N(1)-acetylspermine in the cytoplasm. diamine transaminase, encoded by PAA1. MetaNetX MNXR97455.
- 4-guanidinobutanamide + H2O → 4-guanidinobutanoic acid + ammonium in the cytoplasm. amidase (EC 6.3.5.7), encoded by AMD2 or HER2. KEGG R03180; MetaNetX MNXR95812.
- 4-aminobutanal + H2O + NAD → gamma-aminobutyrate + 2 H+ + NADH in the mitochondrion. Aminobutyraldehyde dehydrogenase (EC 1.2.1.5), encoded by ALD4. KEGG R02549; MetaNetX MNXR95191.
- 1-pyrroline-3-hydroxy-5-carboxylic acid + 2 H2O + NAD ⇌ erythro-4-hydroxy-L-glutamic acid + H+ + NADH in the mitochondrion. L-1-pyrroline-3-hydroxy-5-carboxylate dehydrogenase (EC 1.2.1.88), encoded by PUT2. KEGG R04444; MetaNetX MNXR102616.
- H2O + L-4-hydroxyglutamic semialdehyde + NAD ⇌ erythro-4-hydroxy-L-glutamic acid + 2 H+ + NADH in the mitochondrion. L-4-hydroxyglutamate semialdehyde dehydrogenase (EC 1.2.1.88), encoded by PUT2. KEGG R05051; MetaNetX MNXR95015.
- 2-oxoglutarate + erythro-4-hydroxy-L-glutamic acid → 4-hydroxy-2-oxoglutarate + L-glutamate in the mitochondrion. L-erythro-4-hydroxyglutamate:2-oxoglutarate aminotransferase (EC 2.6.1.1), encoded by AAT1. KEGG R03266; MetaNetX MNXR97908.
- 2-oxoglutarate + erythro-4-hydroxy-L-glutamic acid → 4-hydroxy-2-oxoglutarate + L-glutamate in the cytoplasm. L-erythro-4-hydroxyglutamate:2-oxoglutarate aminotransferase (EC 2.6.1.1), encoded by AAT2. KEGG R03266; MetaNetX MNXR97908.
- ATP + L-glutamate → ADP + L-gamma-glutamyl phosphate in the cytoplasm. glutamate 5-kinase (EC 2.7.2.11), encoded by PRO1. KEGG R00239; MetaNetX MNXR100277.
- H+ + L-gamma-glutamyl phosphate + NADPH → L-glutamic 5-semialdehyde + NADP(+) + phosphate in the cytoplasm. glutamate-5-semialdehyde dehydrogenase (EC 1.2.1.41), encoded by PRO2. KEGG R03313; MetaNetX MNXR99896.
- L-glutamic 5-semialdehyde ⇌ 1-pyrroline-5-carboxylate + H+ + H2O in the cytoplasm. L-glutamate 5-semialdehyde dehydratase, no gene assigned. KEGG R03314; MetaNetX MNXR99897.
- 1-pyrroline-5-carboxylate + 2 H+ + NADPH → L-proline + NADP(+) in the cytoplasm. pyrroline-5-carboxylate reductase (EC 1.5.1.2), encoded by PRO3. KEGG R01251; MetaNetX MNXR102302.
- 2-oxoglutarate + erythro-4-hydroxy-L-glutamic acid → 4-hydroxy-2-oxoglutarate + L-glutamate in the peroxisome. L-erythro-4-hydroxyglutamate:2-oxoglutarate aminotransferase (EC 2.6.1.1), encoded by AAT2. KEGG R03266; MetaNetX MNXR97908.
- H+ + ornithine → CO2 + putrescine in the cytoplasm. ornithine decarboxylase (EC 4.1.1.17), encoded by SPE1. KEGG R00670; MetaNetX MNXR102209.
- 2-oxoglutarate + ornithine → L-glutamate + L-glutamic 5-semialdehyde in the cytoplasm. ornithine transaminase (EC 2.6.1.13), encoded by CAR2. KEGG R00667; MetaNetX MNXR102220.
- 1-pyrroline-3-hydroxy-5-carboxylic acid + H+ + H2O → L-4-hydroxyglutamic semialdehyde in the mitochondrion. L-1-pyrroline-3-hydroxy-5-carboxylate spontaneous conversion to L-4-hydroxyglutamate semialdehyde, no gene assigned.
- H2O + NAD + N4-Acetylaminobutanal ⇌ 2 H+ + NADH + 4-Acetamidobutanoate in the cytoplasm. N4-Acetylaminobutanal:NAD+ oxidoreductase (EC 1.2.1.3), encoded by HFD1. KEGG R05050; MetaNetX MNXR101805. added after new annotation (PR #142)
- N-phosphocreatine → phosphate + creatinine in the cytoplasm. R07420, no gene assigned. KEGG R07420; MetaNetX MNXR111061. added after the Biolog update (PR #149); seed:rxn05129;N-phosphocreatine_P Source
- ADP + H+ + N(omega)-phospho-L-arginine ⇌ ATP + L-arginine in the cytoplasm. ATP:L-arginine Nomega-phosphotransferase (EC 2.7.3.3), no gene assigned. KEGG R00554; MetaNetX MNXR95943. added after the Biolog update (PR #149); rhea:22940;N(omega)-phospho-L-arginine_P Source
- 1-pyrroline-3-hydroxy-5-carboxylic acid + 2 H+ + NADPH → NADP(+) + trans-4-hydroxy-L-proline in the cytoplasm. L-hydroxyproline reductase (NADP) (EC 1.5.1.2), encoded by PRO3. KEGG R03293; MetaNetX MNXR100699.
- NAD + trans-4-hydroxy-L-proline ⇌ 1-pyrroline-3-hydroxy-5-carboxylic acid + 2 H+ + NADH in the cytoplasm. trans-4-hydroxy-L-proline dehydrogenase (EC 1.5.1.2), encoded by PRO3. KEGG R03291; MetaNetX MNXR100698. New rxns from databases curation (PR #304)

Genes: SPE2, AMD2, HER2, ALD4, DYS1, PRO1, PRO2, PUT2, AAT2, AAT1, PRO3, SPE1, CAR2, FMS1, SPE3, SPE4, PAA1, HFD1